# ABC transporters - Methanothermobacter sp. THM-2
KEGG pathway metj02010
Organism: Methanothermobacter sp. THM-2 (Prokaryotes > Archaea > Methanobacteriota > Methanothermobacter)
Projected from a reference pathway through KEGG orthologs, so not all of it need apply to this organism.
Only part of this genome's gene assignments is listed here.
Class: Environmental Information Processing > Membrane transport

[Interactions and regulation (reference wiring, genes placed by orthology)]
Key: -> activation, -| inhibition, => induced expression, =| repressed expression, --- binding, -+- dissociation, ..> indirect effect, -/- lost interaction, ... state change.
Orthophosphate is linked to the complex of FZP68_06245 [pstB] + pstA + pstC (relation type not given)
Tungstate is linked to FZP68_04500 [tupC] (relation type not given)
Molybdate is linked to the complex of FZP68_04415 [modC] + modA (relation type not given)
Zinc cation is linked to FZP68_05085 [znuC] (relation type not given)
Cobalt ion is linked to the complex of cbiQ + FZP68_06110 [cbiO] + FZP68_06120 [cbiN] (relation type not given)
Nickel is linked to the complex of cbiQ + FZP68_06110 [cbiO] (relation type not given)
Biotin is linked to FZP68_00055 [ecfT] (relation type not given)

[Genes]
FZP68_06110: ATP-binding cassette domain-containing protein [K02006]
cbiQ (FZP68_06115): cobalt/nickel transport system permease protein [K02008]
cbiQ (FZP68_07615): cobalt/nickel transport system permease protein [K02008]
FZP68_06120: cobalamin biosynthesis protein CbiN [K02009]
FZP68_04415: ATP-binding cassette domain-containing protein [K02017; EC 7.3.2.5]
modA (FZP68_04400): molybdate transport system substrate-binding protein [K02020]
FZP68_06245: phosphate ABC transporter ATP-binding protein [K02036; EC 7.3.2.1]
pstC (FZP68_06235): phosphate transport system permease protein [K02037]
pstA (FZP68_06240): phosphate transport system permease protein [K02038]
FZP68_04500: ABC transporter ATP-binding protein [K06857; EC 7.3.2.6]
FZP68_05085: metal ABC transporter ATP-binding protein [K09817; EC 7.2.2.20]
FZP68_00055: hypothetical protein [K16785]
